Biosynthesis of cofactors - Mycobacterium kubicae (part 1 of 2)
KEGG pathway mku01240
Organism: Mycobacterium kubicae (Prokaryotes > Bacteria > Actinomycetota > Mycobacterium)
Projected from a reference pathway through KEGG orthologs, so not all of it need apply to this organism.
Class: Pathway map

Cobalamin biosynthesis, cobyrinate a,c-diamide => cobalamin (module M00122, complete in this genome):
1) Cob(II)yrinate a,c diamide => Adenosyl cobyrinate a,c diamide. 2 ATP + 2 Cob(II)yrinate a,c diamide + [Reduced NADPH---hemoprotein reductase] <=> 2 Triphosphate + 2 Adenosyl cobyrinate a,c diamide + [Oxidized NADPH---hemoprotein reductase] (R12184, EC 2.5.1.17). Catalysed by cob(I)alamin adenosyltransferase: I2456_19330; cob(I)alamin adenosyltransferase: cobO (I2456_09365).
2) Adenosyl cobyrinate a,c diamide => Adenosyl cobyrinate hexaamide. Adenosyl cobyrinate a,c diamide + 4 L-Glutamine + 4 ATP + 4 H2O <=> Adenosyl cobyrinate hexaamide + 4 L-Glutamate + 4 Orthophosphate + 4 ADP (R05225, EC 6.3.5.10). Catalysed by adenosylcobyric acid synthase: I2456_09290.
3) Adenosyl cobyrinate hexaamide => Adenosyl cobinamide. ATP + Adenosyl cobyrinate hexaamide + (R)-1-Aminopropan-2-ol <=> ADP + Orthophosphate + Adenosyl cobinamide (R07302, EC 6.3.1.10). Catalysed by adenosylcobinamide-phosphate synthase: I2456_15880.
4) Adenosyl cobinamide => Adenosyl cobinamide phosphate. Adenosyl cobinamide + ATP <=> Adenosyl cobinamide phosphate + ADP (R05221, EC 2.7.1.156). Catalysed by adenosylcobinamide kinase / adenosylcobinamide-phosphate guanylyltransferase: I2456_15685. Alternatively: Adenosyl cobinamide + GTP <=> Adenosyl cobinamide phosphate + GDP (R06558, EC 2.7.1.156). Catalysed by adenosylcobinamide kinase / adenosylcobinamide-phosphate guanylyltransferase: I2456_15685.
* Alternative to steps 3-4: Adenosyl cobyrinate hexaamide => Adenosyl cobinamide phosphate. Adenosyl cobyrinate hexaamide + D-1-Aminopropan-2-ol O-phosphate + ATP <=> Adenosyl cobinamide phosphate + ADP + Orthophosphate (R06529, EC 6.3.1.10). Catalysed by adenosylcobinamide-phosphate synthase: I2456_15880.
5) Adenosyl cobinamide phosphate => Adenosine-GDP-cobinamide. Adenosyl cobinamide phosphate + GTP <=> Adenosine-GDP-cobinamide + Diphosphate (R05222, EC 2.7.7.62). Catalysed by adenosylcobinamide kinase / adenosylcobinamide-phosphate guanylyltransferase: I2456_15685.
6) New starting compound: Dimethylbenzimidazole => N1-(5-Phospho-alpha-D-ribosyl)-5,6-dimethylbenzimidazole. Nicotinate D-ribonucleotide + Dimethylbenzimidazole <=> Nicotinate + N1-(5-Phospho-alpha-D-ribosyl)-5,6-dimethylbenzimidazole + H+ (R04148, EC 2.4.2.21). Catalysed by nicotinate-nucleotide--dimethylbenzimidazole phosphoribosyltransferase: cobT (I2456_15690).
7) N1-(5-Phospho-alpha-D-ribosyl)-5,6-dimethylbenzimidazole => alpha-Ribazole. N1-(5-Phospho-alpha-D-ribosyl)-5,6-dimethylbenzimidazole + H2O <=> alpha-Ribazole + Orthophosphate (R04594, EC 3.1.3.73). Catalysed by ribonuclease H / adenosylcobalamin/alpha-ribazole phosphatase: I2456_15845.
8) Adenosine-GDP-cobinamide + alpha-Ribazole => Cobamide coenzyme. Cobamide coenzyme + GMP <=> Adenosine-GDP-cobinamide + alpha-Ribazole (R05223, EC 2.7.8.26). Catalysed by adenosylcobinamide-GDP ribazoletransferase: I2456_15695.

Heme biosynthesis, bacteria, glutamyl-tRNA => coproporphyrin III => heme (module M00926, complete in this genome):
1) L-Glutamyl-tRNA(Glu) => (S)-4-Amino-5-oxopentanoate. L-Glutamyl-tRNA(Glu) + NADPH + H+ <=> (S)-4-Amino-5-oxopentanoate + tRNA(Glu) + NADP+ (R04109, EC 1.2.1.70). Catalysed by glutamyl-tRNA reductase: I2456_04335.
2) (S)-4-Amino-5-oxopentanoate => 5-Aminolevulinate. 5-Aminolevulinate <=> (S)-4-Amino-5-oxopentanoate (R02272, EC 5.4.3.8). Catalysed by glutamate-1-semialdehyde 2,1-aminomutase: hemL (I2456_04430).
3) 5-Aminolevulinate => Porphobilinogen. 2 5-Aminolevulinate <=> Porphobilinogen + 2 H2O (R00036, EC 4.2.1.24). Catalysed by porphobilinogen synthase: hemB (I2456_04350).
4) Porphobilinogen => Hydroxymethylbilane. 4 Porphobilinogen + H2O <=> Hydroxymethylbilane + 4 Ammonia (R00084, EC 2.5.1.61). Catalysed by hydroxymethylbilane synthase: hemC (I2456_04340).
5) Hydroxymethylbilane => Uroporphyrinogen III. Hydroxymethylbilane <=> Uroporphyrinogen III + H2O (R03165, EC 4.2.1.75). Catalysed by uroporphyrinogen-III synthase: I2456_02935; uroporphyrinogen III methyltransferase / synthase: I2456_04345.
6) Uroporphyrinogen III => Coproporphyrinogen III. Uroporphyrinogen III <=> Coproporphyrinogen III + 4 CO2 (R03197, EC 4.1.1.37). Catalysed by uroporphyrinogen decarboxylase: hemE (I2456_10020).
7) Coproporphyrinogen III => Coproporphyrin III. Coproporphyrinogen III + 3 Oxygen <=> Coproporphyrin III + 3 Hydrogen peroxide (R04178, EC 1.3.3.15). Catalysed by protoporphyrinogen/coproporphyrinogen III oxidase: I2456_10025.
8) Coproporphyrin III => Fe-coproporphyrin III. Fe-coproporphyrin III + 2 H+ <=> Coproporphyrin III + Fe2+ (R11329, EC 4.99.1.9). Catalysed by protoporphyrin/coproporphyrin ferrochelatase: I2456_11310.
9) Fe-coproporphyrin III => Heme. Fe-coproporphyrin III + 2 Hydrogen peroxide <=> Heme + 2 CO2 + 4 H2O (R11522, EC 1.3.98.5). Catalysed by hydrogen peroxide-dependent heme synthase: I2456_10030.

Siroheme biosynthesis, glutamyl-tRNA => siroheme (module M00846, complete in this genome):
1) L-Glutamyl-tRNA(Glu) => (S)-4-Amino-5-oxopentanoate. Reaction R04109 (I2456_04335), as in step 1 of module M00926.
2) (S)-4-Amino-5-oxopentanoate => 5-Aminolevulinate. Reaction R02272 (hemL), as in step 2 of module M00926.
3) 5-Aminolevulinate => Porphobilinogen. Reaction R00036 (hemB), as in step 3 of module M00926.
4) Porphobilinogen => Hydroxymethylbilane. Reaction R00084 (hemC), as in step 4 of module M00926.
5) Hydroxymethylbilane => Uroporphyrinogen III. Reaction R03165 (I2456_02935, I2456_04345), as in step 5 of module M00926.
6) Uroporphyrinogen III => Precorrin 2. 2 S-Adenosyl-L-methionine + Uroporphyrinogen III <=> 2 S-Adenosyl-L-homocysteine + Precorrin 2 (R03194, EC 2.1.1.107). Catalysed by uroporphyrin-III C-methyltransferase / precorrin-2 dehydrogenase / sirohydrochlorin ferrochelatase: cobA (I2456_09375); uroporphyrinogen III methyltransferase / synthase: I2456_04345.
7) Precorrin 2 => Sirohydrochlorin. Precorrin 2 + NAD+ <=> Sirohydrochlorin + NADH + H+ (R03947, EC 1.3.1.76). Catalysed by uroporphyrin-III C-methyltransferase / precorrin-2 dehydrogenase / sirohydrochlorin ferrochelatase: cobA.
8) Sirohydrochlorin => Siroheme. Siroheme + 2 H+ <=> Fe2+ + Sirohydrochlorin (R02864, EC 4.99.1.4). Catalysed by uroporphyrin-III C-methyltransferase / precorrin-2 dehydrogenase / sirohydrochlorin ferrochelatase: cobA.

Pyrimidine ribonucleotide biosynthesis, UMP => UDP/UTP,CDP/CTP (module M00052, complete in this genome):
1) UMP <=> UDP. ATP + UMP <=> ADP + UDP (R00158, EC 2.7.4.22). Catalysed by uridylate kinase: I2456_09210.
2) UDP <=> UTP. ATP + UDP <=> ADP + UTP (R00156, EC 2.7.4.6). Catalysed by nucleoside-diphosphate kinase: ndk (I2456_18220).
3) UTP => CTP. ATP + UTP + Ammonia <=> ADP + Orthophosphate + CTP (R00571, EC 6.3.4.2). Catalysed by CTP synthase: I2456_12420. Alternatively: ATP + UTP + L-Glutamine + H2O <=> ADP + Orthophosphate + CTP + L-Glutamate (R00573, EC 6.3.4.2). Catalysed by CTP synthase: I2456_12420.
4) CTP <=> CDP. ATP + CDP <=> ADP + CTP (R00570, EC 2.7.4.6). Catalysed by nucleoside-diphosphate kinase: ndk.

NAD biosynthesis, aspartate => quinolinate => NAD (module M00115, complete in this genome):
1) L-Aspartate => Iminoaspartate. L-Aspartate + Oxygen <=> Iminoaspartate + Hydrogen peroxide (R00481, EC 1.4.3.16). Catalysed by L-aspartate oxidase: I2456_11875.
2) Iminoaspartate => Quinolinate. Quinolinate + 2 H2O + Orthophosphate <=> Iminoaspartate + Glycerone phosphate (R04292, EC 2.5.1.72). Catalysed by quinolinate synthase: nadA (I2456_11870).
3) Quinolinate => Nicotinate D-ribonucleotide. Nicotinate D-ribonucleotide + Diphosphate + CO2 <=> Quinolinate + 5-Phospho-alpha-D-ribose 1-diphosphate (R03348, EC 2.4.2.19). Catalysed by nicotinate-nucleotide pyrophosphorylase (carboxylating): I2456_11880.
4) Nicotinate D-ribonucleotide => Deamino-NAD+. ATP + Nicotinate D-ribonucleotide <=> Diphosphate + Deamino-NAD+ (R03005, EC 2.7.7.18). Catalysed by nicotinate-nucleotide adenylyltransferase: I2456_18095.
5) Deamino-NAD+ => NAD+. ATP + Deamino-NAD+ + L-Glutamine + H2O <=> AMP + Diphosphate + NAD+ + L-Glutamate (R00257, EC 6.3.5.1). Catalysed by NAD+ synthase (glutamine-hydrolysing): I2456_18170.

Pantothenate biosynthesis, valine/L-aspartate => pantothenate (module M00119, complete in this genome):
1) L-Valine <=> 3-Methyl-2-oxobutanoic acid. L-Valine + 2-Oxoglutarate <=> 3-Methyl-2-oxobutanoic acid + L-Glutamate (R01214, EC 2.6.1.42). Catalysed by branched-chain amino acid aminotransferase: I2456_15700.
2) 3-Methyl-2-oxobutanoic acid => 2-Dehydropantoate. 5,10-Methylenetetrahydrofolate + 3-Methyl-2-oxobutanoic acid + H2O <=> Tetrahydrofolate + 2-Dehydropantoate (R01226, EC 2.1.2.11). Catalysed by 3-methyl-2-oxobutanoate hydroxymethyltransferase: panB (I2456_15825).
3) 2-Dehydropantoate => (R)-Pantoate. (R)-Pantoate + NADP+ <=> 2-Dehydropantoate + NADPH + H+ (R02472, EC 1.1.1.169). Catalysed by 2-dehydropantoate 2-reductase: I2456_01175, I2456_04410, I2456_10520.
4) New starting compound: L-Aspartate => beta-Alanine. L-Aspartate <=> beta-Alanine + CO2 (R00489, EC 4.1.1.11). Catalysed by aspartate 1-decarboxylase: I2456_25890.
5) (R)-Pantoate + beta-Alanine => Pantothenate. ATP + (R)-Pantoate + beta-Alanine <=> AMP + Diphosphate + Pantothenate (R02473, EC 6.3.2.1). Catalysed by pantoate--beta-alanine ligase: I2456_25895.

Coenzyme A biosynthesis, pantothenate => CoA (module M00120, complete in this genome):
1) Pantothenate => D-4'-Phosphopantothenate. ATP + Pantothenate <=> ADP + D-4'-Phosphopantothenate (R03018, EC 2.7.1.33). Catalysed by type I pantothenate kinase: I2456_20685; type III pantothenate kinase: I2456_25885.
2) D-4'-Phosphopantothenate => (R)-4'-Phosphopantothenoyl-L-cysteine. CTP + D-4'-Phosphopantothenate + L-Cysteine <=> CMP + Diphosphate + (R)-4'-Phosphopantothenoyl-L-cysteine (R04231, EC 6.3.2.5). Catalysed by phosphopantothenoylcysteine decarboxylase / phosphopantothenate---cysteine ligase: coaBC (I2456_10785).
3) (R)-4'-Phosphopantothenoyl-L-cysteine => Pantetheine 4'-phosphate. (R)-4'-Phosphopantothenoyl-L-cysteine <=> Pantetheine 4'-phosphate + CO2 (R03269, EC 4.1.1.36). Catalysed by phosphopantothenoylcysteine decarboxylase / phosphopantothenate---cysteine ligase: coaBC.
4) Pantetheine 4'-phosphate => Dephospho-CoA. ATP + Pantetheine 4'-phosphate <=> Diphosphate + Dephospho-CoA (R03035, EC 2.7.7.3). Catalysed by pantetheine-phosphate adenylyltransferase: coaD (I2456_08925).
5) Dephospho-CoA => CoA. ATP + Dephospho-CoA <=> ADP + CoA (R00130, EC 2.7.1.24). Catalysed by dephospho-CoA kinase: I2456_12055.

Biotin biosynthesis, pimeloyl-ACP/CoA => biotin (module M00123, complete in this genome):
1) Pimeloyl-[acyl-carrier protein] => 8-Amino-7-oxononanoate. Pimeloyl-[acyl-carrier protein] + L-Alanine <=> 8-Amino-7-oxononanoate + Acyl-carrier protein + CO2 (R10124, EC 2.3.1.47). Catalysed by 8-amino-7-oxononanoate synthase: I2456_11810.
2) New starting compound: Pimeloyl-CoA => 8-Amino-7-oxononanoate. Pimeloyl-CoA + L-Alanine <=> 8-Amino-7-oxononanoate + CoA + CO2 (R03210, EC 2.3.1.47). Catalysed by 8-amino-7-oxononanoate synthase: I2456_11810.
3) 8-Amino-7-oxononanoate => 7,8-Diaminononanoate. S-Adenosyl-L-methionine + 8-Amino-7-oxononanoate <=> S-Adenosyl-4-methylthio-2-oxobutanoate + 7,8-Diaminononanoate (R03231, EC 2.6.1.62). Catalysed by adenosylmethionine---8-amino-7-oxononanoate aminotransferase: I2456_11805.
4) 7,8-Diaminononanoate => Dethiobiotin. ATP + 7,8-Diaminononanoate + CO2 <=> ADP + Orthophosphate + Dethiobiotin (R03182, EC 6.3.3.3). Catalysed by dethiobiotin synthetase: bioD (I2456_11815).
5) Dethiobiotin => Biotin. Dethiobiotin + Sulfur donor + 2 S-Adenosyl-L-methionine + 2 e- + 2 H+ <=> Biotin + 2 L-Methionine + 2 5'-Deoxyadenosine (R01078, EC 2.8.1.6). Catalysed by biotin synthase: bioB (I2456_11845).

Adenine ribonucleotide biosynthesis, IMP => ADP,ATP (module M00049, complete in this genome):
1) IMP => N6-(1,2-Dicarboxyethyl)-AMP. GTP + IMP + L-Aspartate <=> GDP + Orthophosphate + N6-(1,2-Dicarboxyethyl)-AMP (R01135, EC 6.3.4.4). Catalysed by adenylosuccinate synthase: I2456_03535.
2) N6-(1,2-Dicarboxyethyl)-AMP => AMP. N6-(1,2-Dicarboxyethyl)-AMP <=> Fumarate + AMP (R01083, EC 4.3.2.2). Catalysed by adenylosuccinate lyase: I2456_25045.
3) AMP => ADP. ATP + AMP <=> 2 ADP (R00127, EC 2.7.4.3). Catalysed by adenylate kinase: I2456_05480.
4) ADP => ATP. ATP + NDP <=> ADP + Nucleoside triphosphate (R00331, EC 2.7.4.6). Catalysed by nucleoside-diphosphate kinase: ndk.

Lipoic acid biosynthesis, plants and bacteria, octanoyl-ACP => dihydrolipoyl-E2/H (module M00881, complete in this genome):
1) Octanoyl-[acp] => [Lipoyl-carrier protein E2]-N6-octanoyl-L-lysine. Octanoyl-[acp] + Lipoyl-carrier protein E2 <=> [Lipoyl-carrier protein E2]-N6-octanoyl-L-lysine + Acyl-carrier protein (R12427, EC 2.3.1.181). Catalysed by lipoyl(octanoyl) transferase: lipB (I2456_15750).
2) [Lipoyl-carrier protein E2]-N6-octanoyl-L-lysine => Enzyme N6-(dihydrolipoyl)lysine. [Lipoyl-carrier protein E2]-N6-octanoyl-L-lysine + [Fe-S] cluster scaffold protein carrying a [4Fe-4S]2+ cluster + 2 S-Adenosyl-L-methionine + 2 Reduced [2Fe-2S] ferredoxin + 8 H+ <=> Enzyme N6-(dihydrolipoyl)lysine + [Fe-S] cluster scaffold protein + 2 Hydrogen sulfide + 4 Fe2+ + 2 L-Methionine + 2 5'-Deoxyadenosine + 2 Oxidized [2Fe-2S] ferredoxin (R12423, EC 2.8.1.8). Catalysed by lipoyl synthase: lipA (I2456_15755).
3) From the substrate of step 1: Octanoyl-[acp] => [Glycine cleavage system H]-N6-octanoyl-L-lysine. Octanoyl-[acp] + Glycine cleavage system H <=> [Glycine cleavage system H]-N6-octanoyl-L-lysine + Acyl-carrier protein (R12428, EC 2.3.1.181). Catalysed by lipoyl(octanoyl) transferase: lipB.
4) [Glycine cleavage system H]-N6-octanoyl-L-lysine => Dihydrolipoylprotein. [Glycine cleavage system H]-N6-octanoyl-L-lysine + [Fe-S] cluster scaffold protein carrying a [4Fe-4S]2+ cluster + 2 S-Adenosyl-L-methionine + 2 Reduced [2Fe-2S] ferredoxin + 8 H+ <=> Dihydrolipoylprotein + [Fe-S] cluster scaffold protein + 2 Hydrogen sulfide + 4 Fe2+ + 2 L-Methionine + 2 5'-Deoxyadenosine + 2 Oxidized [2Fe-2S] ferredoxin (R12424, EC 2.8.1.8). Catalysed by lipoyl synthase: lipA.

Cobalamin biosynthesis, aerobic, uroporphyrinogen III => precorrin 2 => cobyrinate a,c-diamide (module M00925, partly present):
1) Uroporphyrinogen III => Precorrin 2. Reaction R03194 (cobA, I2456_04345), as in step 6 of module M00846.
2) Precorrin 2 => Precorrin 3A. S-Adenosyl-L-methionine + Precorrin 2 <=> S-Adenosyl-L-homocysteine + Precorrin 3A + H+ (R03948, EC 2.1.1.130). Catalysed by precorrin-2 C20-methyltransferase / precorrin-3B C17-methyltransferase: I2456_15045.
3) Precorrin 3A => Precorrin 3B. Precorrin 3A + Oxygen + NADH + H+ <=> Precorrin 3B + NAD+ + H2O (R05217, EC 1.14.13.83). Catalysed by precorrin-3B synthase: cobG (I2456_15035).
4) Precorrin 3B => Precorrin 4. S-Adenosyl-L-methionine + Precorrin 3B <=> S-Adenosyl-L-homocysteine + Precorrin 4 (R05180, EC 2.1.1.131). Catalysed by precorrin-2 C20-methyltransferase / precorrin-3B C17-methyltransferase: I2456_15045.
5) Precorrin 4 => Precorrin 5. S-Adenosyl-L-methionine + Precorrin 4 <=> S-Adenosyl-L-homocysteine + Precorrin 5 (R05181, EC 2.1.1.133). Catalysed by precorrin-4/cobalt-precorrin-4 C11-methyltransferase: cobM (I2456_15080).
6) Precorrin 5 => Precorrin 6X. Precorrin 6X + Acetate + S-Adenosyl-L-homocysteine <=> Precorrin 5 + S-Adenosyl-L-methionine + H2O (R05219, EC 2.1.1.152). Catalysed by precorrin-6A synthase: cobF (I2456_21755).
7) Precorrin 6X => Precorrin 6Y. Precorrin 6Y + NADP+ <=> Precorrin 6X + NADPH + H+ (R05150, EC 1.3.1.54). Catalysed by precorrin-6A/cobalt-precorrin-6A reductase: I2456_15075.
8) Precorrin 6Y => Precorrin 8X. 2 S-Adenosyl-L-methionine + Precorrin 6Y <=> 2 S-Adenosyl-L-homocysteine + Precorrin 8X + CO2 (R05149, EC 2.1.1.132). Catalysed by precorrin-6B C5,15-methyltransferase / cobalt-precorrin-6B C5,C15-methyltransferase: cbiE (I2456_15085).
9) Precorrin 8X <=> Hydrogenobyrinate (R05177, EC 5.4.99.61). Catalysed by precorrin-8X/cobalt-precorrin-8 methylmutase: I2456_15040.
10) Hydrogenobyrinate => Hydrogenobyrinate a,c diamide. Hydrogenobyrinate + 2 L-Glutamine + 2 ATP + 2 H2O <=> Hydrogenobyrinate a,c diamide + 2 Orthophosphate + 2 L-Glutamate + 2 ADP (R05224, EC 6.3.5.9). Catalysed by cobyrinic acid a,c-diamide synthase: I2456_09370.
11) Hydrogenobyrinate a,c diamide => Cob(II)yrinate a,c diamide. Hydrogenobyrinate a,c diamide + Cobalt ion + ATP + H2O <=> Cob(II)yrinate a,c diamide + Orthophosphate + ADP + H+ (R05227, EC 6.6.1.2). Catalysed by cobaltochelatase CobN: cobN (I2456_14920).

Heme biosynthesis, plants and bacteria, glutamate => heme (module M00121, partly present):
1) L-Glutamate => L-Glutamyl-tRNA(Glu). tRNA(Glu) + L-Glutamate + ATP <=> L-Glutamyl-tRNA(Glu) + Diphosphate + AMP (R05578, EC 6.1.1.17). Catalysed by glutamyl-tRNA synthetase: I2456_08765.
2) L-Glutamyl-tRNA(Glu) => (S)-4-Amino-5-oxopentanoate. Reaction R04109 (I2456_04335), as in step 1 of module M00926.
3) (S)-4-Amino-5-oxopentanoate => 5-Aminolevulinate. Reaction R02272 (hemL), as in step 2 of module M00926.
4) 5-Aminolevulinate => Porphobilinogen. Reaction R00036 (hemB), as in step 3 of module M00926.
5) Porphobilinogen => Hydroxymethylbilane. Reaction R00084 (hemC), as in step 4 of module M00926.
6) Hydroxymethylbilane => Uroporphyrinogen III. Reaction R03165 (I2456_02935, I2456_04345), as in step 5 of module M00926.
7) Uroporphyrinogen III => Coproporphyrinogen III. Reaction R03197 (hemE), as in step 6 of module M00926.
8) Coproporphyrinogen III => Protoporphyrinogen IX. Reaction R03220 or R06895. No gene is listed for this step.
9) Protoporphyrinogen IX => Protoporphyrin. Protoporphyrinogen IX + 3 Oxygen <=> Protoporphyrin + 3 Hydrogen peroxide (R03222, EC 1.3.3.4). Catalysed by protoporphyrinogen/coproporphyrinogen III oxidase: I2456_10025.
10) Protoporphyrin => Heme. Protoporphyrin + Fe2+ <=> Heme + 2 H+ (R00310, EC 4.98.1.1). Catalysed by protoporphyrin/coproporphyrin ferrochelatase: I2456_11310.

Riboflavin biosynthesis, plants and bacteria, GTP => riboflavin/FMN/FAD (module M00125, partly present):
1) GTP => 2,5-Diamino-6-(5-phospho-D-ribosylamino)pyrimidin-4(3H)-one. GTP + 4 H2O <=> Formate + 2,5-Diamino-6-(5-phospho-D-ribosylamino)pyrimidin-4(3H)-one + 2 Orthophosphate (R00425, EC 3.5.4.25). Catalysed by 3,4-dihydroxy 2-butanone 4-phosphate synthase / GTP cyclohydrolase II: I2456_10880.
2) 2,5-Diamino-6-(5-phospho-D-ribosylamino)pyrimidin-4(3H)-one => 5-Amino-6-(5'-phosphoribosylamino)uracil. 2,5-Diamino-6-(5-phospho-D-ribosylamino)pyrimidin-4(3H)-one + H2O <=> 5-Amino-6-(5'-phosphoribosylamino)uracil + Ammonia (R03459, EC 3.5.4.26). Catalysed by diaminohydroxyphosphoribosylaminopyrimidine deaminase / 5-amino-6-(5-phosphoribosylamino)uracil reductase: ribD (I2456_10860).
3) 5-Amino-6-(5'-phosphoribosylamino)uracil => 5-Amino-6-(5'-phospho-D-ribitylamino)uracil. 5-Amino-6-(5'-phospho-D-ribitylamino)uracil + NADP+ <=> 5-Amino-6-(5'-phosphoribosylamino)uracil + NADPH + H+ (R03458, EC 1.1.1.193). Catalysed by diaminohydroxyphosphoribosylaminopyrimidine deaminase / 5-amino-6-(5-phosphoribosylamino)uracil reductase: ribD.
4) 5-Amino-6-(5'-phospho-D-ribitylamino)uracil => 5-Amino-6-(1-D-ribitylamino)uracil. Reaction R07280. No gene is listed for this step.
5) New starting compound: D-Ribulose 5-phosphate => L-3,4-Dihydroxybutan-2-one 4-phosphate. D-Ribulose 5-phosphate <=> L-3,4-Dihydroxybutan-2-one 4-phosphate + Formate (R07281, EC 4.1.99.12). Catalysed by 3,4-dihydroxy 2-butanone 4-phosphate synthase / GTP cyclohydrolase II: I2456_10880.
6) 5-Amino-6-(1-D-ribitylamino)uracil + L-3,4-Dihydroxybutan-2-one 4-phosphate => 6,7-Dimethyl-8-(D-ribityl)lumazine. 5-Amino-6-(1-D-ribitylamino)uracil + L-3,4-Dihydroxybutan-2-one 4-phosphate <=> 6,7-Dimethyl-8-(D-ribityl)lumazine + 2 H2O + Orthophosphate (R04457, EC 2.5.1.78). Catalysed by 6,7-dimethyl-8-ribityllumazine synthase: I2456_10885.
7) 6,7-Dimethyl-8-(D-ribityl)lumazine => Riboflavin. 2 6,7-Dimethyl-8-(D-ribityl)lumazine <=> Riboflavin + 5-Amino-6-(1-D-ribitylamino)uracil (R00066, EC 2.5.1.9). Catalysed by riboflavin synthase: I2456_10875.
8) Riboflavin => FMN. ATP + Riboflavin <=> ADP + FMN (R00549, EC 2.7.1.26). Catalysed by riboflavin kinase / FMN adenylyltransferase: I2456_09495.
9) FMN => FAD. ATP + FMN <=> Diphosphate + FAD (R00161, EC 2.7.7.2). Catalysed by riboflavin kinase / FMN adenylyltransferase: I2456_09495.

Menaquinone biosynthesis, chorismate (+ polyprenyl-PP) => menaquinol (module M00116, partly present):
1) Chorismate <=> Isochorismate. Reaction R01717. No gene is listed for this step.
2) Isochorismate => 2-Succinyl-5-enolpyruvyl-6-hydroxy-3-cyclohexene-1-carboxylate. Isochorismate + 2-Oxoglutarate <=> 2-Succinyl-5-enolpyruvyl-6-hydroxy-3-cyclohexene-1-carboxylate + CO2 (R08165, EC 2.2.1.9). Catalysed by 2-succinyl-5-enolpyruvyl-6-hydroxy-3-cyclohexene-1-carboxylate synthase: I2456_04590.
3) 2-Succinyl-5-enolpyruvyl-6-hydroxy-3-cyclohexene-1-carboxylate => (1R,6R)-6-Hydroxy-2-succinylcyclohexa-2,4-diene-1-carboxylate. Reaction R08166. No gene is listed for this step.
4) (1R,6R)-6-Hydroxy-2-succinylcyclohexa-2,4-diene-1-carboxylate => 2-Succinylbenzoate. 2-Succinylbenzoate + H2O <=> (1R,6R)-6-Hydroxy-2-succinylcyclohexa-2,4-diene-1-carboxylate (R04031, EC 4.2.1.113). Catalysed by o-succinylbenzoate synthase: I2456_04580.
5) 2-Succinylbenzoate => 2-Succinylbenzoyl-CoA. ATP + 2-Succinylbenzoate + CoA <=> AMP + Diphosphate + 2-Succinylbenzoyl-CoA (R04030, EC 6.2.1.26). Catalysed by o-succinylbenzoate---CoA ligase: I2456_04525.
